One subsystem of CONCOCT_3 (gzampieri/syntrophy), a genome-scale metabolic model of an organism or community that the file does not name: 135 reactions and 65 genes.
The model file names no subsystems; reactions are grouped by the subsystem or pathway that their identifiers have in BiGG, VMH, KEGG or MetaCyc, so a group may be only a fragment of its pathway.

1. phosphate-transporting ATPase, EC 7.3.2.1, 3.6.3.27
   H2O [cytosol] + ATP [cytosol] + Phosphate [extracellular space] → 2 Phosphate [cytosol] + H+ [cytosol] + ADP [cytosol]
   Genes: CONCOCT_3__10179_68 or CONCOCT_3__14339_56 or CONCOCT_3__14829_11 or CONCOCT_3__14829_16 or CONCOCT_3__17140_59 or CONCOCT_3__17140_60 or CONCOCT_3__19215_39 or CONCOCT_3__19215_5 or CONCOCT_3__4529_124 or CONCOCT_3__4529_125 or CONCOCT_3__5792_33 or CONCOCT_3__5792_34 or CONCOCT_3__6934_48 or CONCOCT_3__6934_49 or CONCOCT_3__9740_100 or CONCOCT_3__9740_66 or CONCOCT_3__9740_67 or CONCOCT_3__9740_99 or CONCOCT_3__14339_38 or CONCOCT_3__14339_98
   MetaNetX MNXR102870

2. ATP phosphohydrolase (polar-amino-acid-importing), EC 3.6.3.21
   H2O [cytosol] + ATP [cytosol] + L-Glutamate [extracellular space] → Phosphate [cytosol] + H+ [cytosol] + ADP [cytosol] + L-Glutamate [cytosol]
   Genes: CONCOCT_3__14339_56 or CONCOCT_3__14829_11
   MetaNetX MNXR100299

3. Na+/glutamate symport
   L-Glutamate [extracellular space] + Na+ [extracellular space] ⇌ L-Glutamate [cytosol] + Na+ [cytosol]

4. D-Glucose-ABC transport, EC 7.5.2.-
   H2O [cytosol] + ATP [cytosol] + D-Glucose [extracellular space] → Phosphate [cytosol] + H+ [cytosol] + ADP [cytosol] + D-Glucose [cytosol]
   Genes: CONCOCT_3__14339_98 or CONCOCT_3__20589_40
   MetaNetX MNXR100236

5. ABC-type manganese permease complex, EC 3.6.3.35, 3.A.1.15.-, 7.2.2.c
   H2O [cytosol] + ATP [cytosol] + Mn2+ [extracellular space] → Phosphate [cytosol] + H+ [cytosol] + ADP [cytosol] + Mn2+ [cytosol]
   Genes: CONCOCT_3__10179_68 or CONCOCT_3__14339_98 or CONCOCT_3__14829_36 or CONCOCT_3__20589_40 or CONCOCT_3__4529_30

6. zinc transport via ABC system, EC 3.A.1.15.-, 7.2.2.s
   H2O [cytosol] + ATP [cytosol] + Zn2+ [extracellular space] → Phosphate [cytosol] + H+ [cytosol] + ADP [cytosol] + Zn2+ [cytosol]
   Genes: CONCOCT_3__10179_59 or CONCOCT_3__10244_104 or CONCOCT_3__15588_87
   MetaNetX MNXR105281

7. ATP phosphohydrolase (polar-amino-acid-importing), EC 3.6.3.21
   H2O [cytosol] + ATP [cytosol] + L-Aspartate [extracellular space] → Phosphate [cytosol] + H+ [cytosol] + ADP [cytosol] + L-Aspartate [cytosol]
   Genes: CONCOCT_3__14339_56
   MetaNetX MNXR96103

8. Aspartate-H+ symport
   L-Aspartate [extracellular space] + H+ [extracellular space] ⇌ H+ [cytosol] + L-Aspartate [cytosol]

9. sulfate-transporting ATPase, EC 3.6.3.25
   H2O [cytosol] + ATP [cytosol] + Sulfate [extracellular space] → Phosphate [cytosol] + H+ [cytosol] + ADP [cytosol] + Sulfate [cytosol]
   MetaNetX MNXR104655

10. choline transport via ABC system
   H2O [cytosol] + ATP [cytosol] + Choline [extracellular space] → Phosphate [cytosol] + H+ [cytosol] + ADP [cytosol] + Choline [cytosol]
   Genes: CONCOCT_3__14538_6

11. nonpolar-amino-acid-transporting ATPase, EC 3.6.3.22
   H2O [cytosol] + ATP [cytosol] + L-Leucine [extracellular space] → Phosphate [cytosol] + H+ [cytosol] + ADP [cytosol] + L-Leucine [cytosol]
   Genes: CONCOCT_3__10179_68 or CONCOCT_3__10179_69
   MetaNetX MNXR101054

12. D-galactose transport via ABC system
   H2O [cytosol] + ATP [cytosol] + Galactose [extracellular space] → Phosphate [cytosol] + H+ [cytosol] + ADP [cytosol] + Galactose [cytosol]
   Genes: CONCOCT_3__14339_98 or CONCOCT_3__20589_40
   MetaNetX MNXR100023

13. putrescine transport via ABC system, EC 3.6.3.31
   H2O [cytosol] + ATP [cytosol] + Putrescine [extracellular space] → Phosphate [cytosol] + H+ [cytosol] + ADP [cytosol] + Putrescine [cytosol]
   Genes: CONCOCT_3__14339_98
   MetaNetX MNXR103338

14. ATP phosphohydrolase (polar-amino-acid-importing), EC 3.6.3.21
   H2O [cytosol] + ATP [cytosol] + L-Histidine [extracellular space] → Phosphate [cytosol] + H+ [cytosol] + ADP [cytosol] + L-Histidine [cytosol]
   Genes: CONCOCT_3__10179_69 or CONCOCT_3__14339_56 or CONCOCT_3__14538_6 or CONCOCT_3__14829_11 or CONCOCT_3__14829_16 or CONCOCT_3__19215_39
   MetaNetX MNXR100644

15. nonpolar-amino-acid-transporting ATPase, EC 3.6.3.22
   H2O [cytosol] + ATP [cytosol] + L-Proline [extracellular space] → Phosphate [cytosol] + H+ [cytosol] + ADP [cytosol] + L-Proline [cytosol]
   Genes: CONCOCT_3__10179_69 or CONCOCT_3__14339_56 or CONCOCT_3__14538_6 or CONCOCT_3__14829_11
   MetaNetX MNXR103210

16. transport of l-proline [extraorganism-cytosol](secondary symport)
   H+ [extracellular space] + L-Proline [periplasm] ⇌ H+ [cytosol] + L-Proline [cytosol]
   Genes: CONCOCT_3__14829_40

17. D-xylose transport via ABC system
   H2O [cytosol] + ATP [cytosol] + Xylose [extracellular space] → Phosphate [cytosol] + H+ [cytosol] + ADP [cytosol] + Xylose [cytosol]
   Genes: CONCOCT_3__14339_98 or CONCOCT_3__20589_40

18. nonpolar-amino-acid-transporting ATPase, EC 3.6.3.22
   H2O [cytosol] + ATP [cytosol] + L-Valine [extracellular space] → Phosphate [cytosol] + H+ [cytosol] + ADP [cytosol] + L-Valine [cytosol]
   Genes: CONCOCT_3__10179_68 or CONCOCT_3__10179_69 or CONCOCT_3__14829_11 or CONCOCT_3__14829_16
   MetaNetX MNXR105187

19. ATP phosphohydrolase (polar-amino-acid-importing), EC 3.6.3.21
   H2O [cytosol] + ATP [cytosol] + L-Threonine [extracellular space] → Phosphate [cytosol] + H+ [cytosol] + ADP [cytosol] + L-Threonine [cytosol]
   Genes: CONCOCT_3__10179_68 or CONCOCT_3__10179_69 or CONCOCT_3__14339_56 or CONCOCT_3__14829_11

20. Maltose-ABC transport, EC 7.5.2.1, 3.6.3.19
   H2O [cytosol] + ATP [cytosol] + Maltose [extracellular space] → Phosphate [cytosol] + H+ [cytosol] + ADP [cytosol] + Maltose [cytosol]
   Genes: CONCOCT_3__14339_98
   MetaNetX MNXR101362

21. L-arabinose transport via ABC system
   H2O [cytosol] + ATP [cytosol] + L-Arabinose [extracellular space] → Phosphate [cytosol] + H+ [cytosol] + ADP [cytosol] + L-Arabinose [cytosol]
   Genes: CONCOCT_3__14339_98 or CONCOCT_3__20589_40

22. spermidine transport via ABC system, EC 3.6.3.31
   H2O [cytosol] + ATP [cytosol] + Spermidine [extracellular space] → Phosphate [cytosol] + H+ [cytosol] + ADP [cytosol] + Spermidine [cytosol]
   Genes: CONCOCT_3__14339_98
   MetaNetX MNXR104494

23. thiosulfate transport via ABC system, EC 3.6.3.25, 7.3.2.d
   H2O [cytosol] + ATP [cytosol] + H2S2O3 [extracellular space] → Phosphate [cytosol] + H+ [cytosol] + ADP [cytosol] + H2S2O3 [cytosol]
   Genes: CONCOCT_3__14339_98
   MetaNetX MNXR104964

24. nonpolar-amino-acid-transporting ATPase, EC 3.6.3.22
   H2O [cytosol] + ATP [cytosol] + L-Isoleucine [extracellular space] → Phosphate [cytosol] + H+ [cytosol] + ADP [cytosol] + L-Isoleucine [cytosol]
   Genes: CONCOCT_3__10179_68 or CONCOCT_3__10179_69
   MetaNetX MNXR100821

25. Glycine betaine transport via ABC system, EC 3.A.1.12.-
   H2O [cytosol] + ATP [cytosol] + BET [extracellular space] → Phosphate [cytosol] + H+ [cytosol] + ADP [cytosol] + BET [cytosol]
   Genes: CONCOCT_3__14538_6
   MetaNetX MNXR100314

26. ATP phosphohydrolase (ferric-ion-transporting), EC 3.6.3.30, 7.2.2.e
   H2O [cytosol] + ATP [cytosol] + fe3 [extracellular space] → Phosphate [cytosol] + H+ [cytosol] + ADP [cytosol] + fe3 [cytosol]
   Genes: ((CONCOCT_3__14339_56 or CONCOCT_3__14538_6 or CONCOCT_3__14829_11 or CONCOCT_3__14829_16 or CONCOCT_3__20589_40 or CONCOCT_3__4529_30) and CONCOCT_3__14339_98) or CONCOCT_3__10179_53 or CONCOCT_3__10244_104 or CONCOCT_3__14538_3 or CONCOCT_3__19559_12 or CONCOCT_3__4529_125 or CONCOCT_3__6934_48
   MetaNetX MNXR99525

27. Transport of cytidine, extracellular
   H+ [extracellular space] + Cytidine [extracellular space] ⇌ H+ [cytosol] + Cytidine [cytosol]
   Genes: CONCOCT_3__20589_40
   MetaNetX MNXR97044

28. cytidine transport in via sodium symport
   Cytidine [extracellular space] + Na+ [extracellular space] ⇌ Cytidine [cytosol] + Na+ [cytosol]
   Genes: CONCOCT_3__20589_40

29. Guanosine ion-coupled transport
   H+ [extracellular space] + Guanosine [extracellular space] ⇌ H+ [cytosol] + Guanosine [cytosol]
   Genes: CONCOCT_3__20589_40

30. transport of guanosine [extraorganism-cytosol](secondary symport)
   H+ [extracellular space] + Guanosine [periplasm] ⇌ H+ [cytosol] + Guanosine [cytosol]
   Genes: CONCOCT_3__20589_40

31. phosphate Na+ symporter
   Phosphate [extracellular space] + 2 Na+ [extracellular space] ⇌ Phosphate [cytosol] + 2 Na+ [cytosol]

32. nonpolar-amino-acid-transporting ATPase, EC 3.6.3.22
   H2O [cytosol] + ATP [cytosol] + L-Methionine [extracellular space] → Phosphate [cytosol] + H+ [cytosol] + ADP [cytosol] + L-Methionine [cytosol]
   Genes: CONCOCT_3__10179_68 or CONCOCT_3__10179_69 or CONCOCT_3__19215_39
   MetaNetX MNXR101489

33. Biotin ABC transporter
   H2O [cytosol] + ATP [cytosol] + BIOT [extracellular space] → Phosphate [cytosol] + H+ [cytosol] + ADP [cytosol] + BIOT [cytosol]
   Genes: CONCOCT_3__10179_36

34. ATP phosphohydrolase (polar-amino-acid-importing), EC 3.6.3.21
   H2O [cytosol] + ATP [cytosol] + L-Cysteine [extracellular space] → Phosphate [cytosol] + H+ [cytosol] + ADP [cytosol] + L-Cysteine [cytosol]
   Genes: CONCOCT_3__14829_16
   MetaNetX MNXR97025

35. INSt2r
   H+ [extracellular space] + Inosine [extracellular space] ⇌ H+ [cytosol] + Inosine [cytosol]
   Genes: CONCOCT_3__20589_40
   MetaNetX MNXR100850

36. transport of inosine [extraorganism-cytosol](secondary symport)
   H+ [extracellular space] + Inosine [periplasm] ⇌ H+ [cytosol] + Inosine [cytosol]
   Genes: CONCOCT_3__20589_40

37. ADNt2r
   H+ [extracellular space] + Adenosine [extracellular space] ⇌ H+ [cytosol] + Adenosine [cytosol]
   Genes: CONCOCT_3__20589_40
   MetaNetX MNXR95461

38. transport of adenosine [extraorganism-cytosol](secondary symport)
   H+ [extracellular space] + Adenosine [periplasm] ⇌ H+ [cytosol] + Adenosine [cytosol]
   Genes: CONCOCT_3__20589_40

39. calcium efflux  via ABC system, EC 3.6.3.-, 3.6.3.8, 7.2.2.h
   H2O [cytosol] + ATP [cytosol] + Ca2+ [cytosol] → Phosphate [cytosol] + H+ [cytosol] + ADP [cytosol] + Ca2+ [extracellular space]
   Genes: CONCOCT_3__10179_59 or CONCOCT_3__14829_129
   MetaNetX MNXR96435

40. iron (II) transport via ABC system
   H2O [cytosol] + ATP [cytosol] + Fe2+ [extracellular space] → Phosphate [cytosol] + H+ [cytosol] + ADP [cytosol] + Fe2+ [cytosol]
   Genes: CONCOCT_3__10179_53 or CONCOCT_3__10244_104 or CONCOCT_3__14538_3 or CONCOCT_3__19559_12 or CONCOCT_3__4529_125 or CONCOCT_3__6934_48

41. D-fructose transport via PEP:Pyr PTS
   Phosphoenolpyruvate [cytosol] + D-Fructose [extracellular space] → Pyruvate [cytosol] + D-fructose-1-phosphate [cytosol]
   Genes: CONCOCT_3__20589_26

42. pyruvate reversible transport via proton symport
   H+ [extracellular space] + Pyruvate [extracellular space] ⇌ H+ [cytosol] + Pyruvate [cytosol]

43. ATP phosphohydrolase (disaccharide-importing), EC 3.6.3.18
   H2O [cytosol] + ATP [cytosol] + LACT [extracellular space] → Phosphate [cytosol] + H+ [cytosol] + ADP [cytosol] + LACT [cytosol]
   Genes: CONCOCT_3__14339_98

44. ATP phosphohydrolase (disaccharide-importing), EC 7.5.2.1, 3.6.3.19
   H2O [cytosol] + ATP [cytosol] + Amylotriose [extracellular space] → Phosphate [cytosol] + H+ [cytosol] + ADP [cytosol] + Amylotriose [cytosol]
   Genes: CONCOCT_3__14339_98
   MetaNetX MNXR101358

45. xenobiotic-transporting ATPase, EC 7.6.2.2, 3.6.3.44
   H2O [cytosol] + ATP [cytosol] + Puromycin [cytosol] → Phosphate [cytosol] + H+ [cytosol] + ADP [cytosol] + Puromycin [extracellular space]
   Genes: (CONCOCT_3__17140_21 or CONCOCT_3__17140_22 or CONCOCT_3__4529_125 or CONCOCT_3__6934_48 or CONCOCT_3__6934_49 or CONCOCT_3__9740_66) and (CONCOCT_3__19215_5 or CONCOCT_3__4529_124 or CONCOCT_3__5792_33 or CONCOCT_3__9740_67) and CONCOCT_3__22096_109 and CONCOCT_3__5792_34

46. L-fucose transport via proton symport
   H+ [extracellular space] + L-Fucose [extracellular space] ⇌ H+ [cytosol] + L-Fucose [cytosol]
   Genes: CONCOCT_3__20589_40

47. L-alanine transport via ABC system (periplasm), EC 3.6.3.22
   H2O [cytosol] + ATP [cytosol] + L-Alanine [extracellular space] → Phosphate [cytosol] + H+ [cytosol] + ADP [cytosol] + L-Alanine [cytosol]
   Genes: CONCOCT_3__10179_68 or CONCOCT_3__10179_69 or CONCOCT_3__14538_6 or CONCOCT_3__14829_11 or CONCOCT_3__14829_16 or CONCOCT_3__17140_59

48. deoxyguanosine transport in via proton symport (periplasm)
   H+ [extracellular space] + Deoxyguanosine [extracellular space] ⇌ H+ [cytosol] + Deoxyguanosine [cytosol]
   Genes: CONCOCT_3__20589_40

49. transport of deoxyguanosine [extraorganism-cytosol](secondary symport)
   H+ [extracellular space] + Deoxyguanosine [periplasm] ⇌ H+ [cytosol] + Deoxyguanosine [cytosol]
   Genes: CONCOCT_3__20589_40

50. Fructose transport via PEP:Pyr PTS (f6p generating) (periplasm)
   Phosphoenolpyruvate [cytosol] + D-Fructose [extracellular space] → Pyruvate [cytosol] + D-fructose-6-phosphate [cytosol]
   Genes: CONCOCT_3__20589_26

51. glycine transport in via sodium symport (periplasm)
   Na+ [extracellular space] + Glycine [extracellular space] ⇌ Glycine [cytosol] + Na+ [cytosol]
   Genes: CONCOCT_3__15588_43

52. Mercury (Hg+2) ABC transporter (periplasm)
   H2O [cytosol] + ATP [cytosol] + Hg2+ [cytosol] → Phosphate [cytosol] + H+ [cytosol] + ADP [cytosol] + Hg2+ [extracellular space]
   Genes: CONCOCT_3__10179_59 or CONCOCT_3__10244_104

53. Mg2+-importing ATPase, EC 3.6.3.2, 7.2.2.m
   H2O [cytosol] + ATP [cytosol] + Mg [extracellular space] → Phosphate [cytosol] + H+ [cytosol] + ADP [cytosol] + Mg [cytosol]
   Genes: CONCOCT_3__22096_117
   MetaNetX MNXR101505

54. Transport of spermidine, extracellular
   Spermidine [extracellular space] + H+ [extracellular space] → H+ [cytosol] + Spermidine [cytosol]
   Genes: CONCOCT_3__14538_31

55. cytochrome-c reductase (menaquinol 7: 3 protons), EC 7.1.1.8, 1.10.2.2
   H+ [cytosol] + 2 Cytochrome c3+ [cytosol] + mql7 [cytosol] ⇌ 3 H+ [extracellular space] + 2 Cytochrome c2+ [cytosol] + Menaquinone 7 [cytosol]
   Genes: CONCOCT_3__16354_42 and CONCOCT_3__17140_69

56. Lead (Pb+2) ABC transporter
   H2O [cytosol] + ATP [cytosol] + Pb [cytosol] → Phosphate [cytosol] + H+ [cytosol] + ADP [cytosol] + Pb [extracellular space]
   Genes: CONCOCT_3__10179_59 or CONCOCT_3__10244_104

57. Copper transport via ABC system
   H2O [cytosol] + ATP [cytosol] + Cu2+ [extracellular space] → Phosphate [cytosol] + H+ [cytosol] + ADP [cytosol] + Cu2+ [cytosol]
   Genes: CONCOCT_3__10179_59 or CONCOCT_3__10244_104

58. ydroxyphenylacetate transport in via proton symporter
   H+ [extracellular space] + 4-Hydroxyphenylacetate [extracellular space] ⇌ H+ [cytosol] + 4-Hydroxyphenylacetate [cytosol]
   Genes: CONCOCT_3__14538_31

59. potassium sodium antiporter
   Na+ [extracellular space] + K+ [cytosol] ⇌ Na+ [cytosol] + K+ [extracellular space]
   Genes: CONCOCT_3__14339_67 or CONCOCT_3__9740_40
   MetaNetX MNXR101907

60. L-arabinose transport via ABC system
   H2O [cytosol] + ATP [cytosol] + D-Arabinose [extracellular space] → Phosphate [cytosol] + H+ [cytosol] + ADP [cytosol] + D-Arabinose [cytosol]
   Genes: CONCOCT_3__14339_98 or CONCOCT_3__20589_40

61. ATP phosphohydrolase (disaccharide-importing), EC 3.6.3.18, 7.5.2.2
   H2O [cytosol] + ATP [cytosol] + Maltoheptaose [extracellular space] → Phosphate [cytosol] + H+ [cytosol] + ADP [cytosol] + Maltoheptaose [cytosol]
   Genes: CONCOCT_3__14339_98

62. ATP phosphohydrolase (disaccharide-importing), EC 3.6.3.18
   H2O [cytosol] + ATP [cytosol] + TRHL [extracellular space] → Phosphate [cytosol] + H+ [cytosol] + ADP [cytosol] + TRHL [cytosol]
   Genes: CONCOCT_3__14339_98

63. ATP phosphohydrolase (polar-amino-acid-importing), EC 3.6.3.21
   H2O [cytosol] + ATP [cytosol] + Glycine [extracellular space] → Phosphate [cytosol] + H+ [cytosol] + ADP [cytosol] + Glycine [cytosol]
   Genes: CONCOCT_3__10179_69 or CONCOCT_3__14538_6

64. ATP phosphohydrolase (polar-amino-acid-importing), EC 3.6.3.21
   H2O [cytosol] + ATP [cytosol] + L-Serine [extracellular space] → Phosphate [cytosol] + H+ [cytosol] + ADP [cytosol] + L-Serine [cytosol]
   Genes: CONCOCT_3__10179_68 or CONCOCT_3__10179_69 or CONCOCT_3__14339_56 or CONCOCT_3__14829_11

65. rxn11140
   H2O [cytosol] + ATP [cytosol] + Maltodextrin [extracellular space] → Phosphate [cytosol] + H+ [cytosol] + ADP [cytosol] + Maltodextrin [cytosol]
   Genes: CONCOCT_3__14339_98

66. ammonia transporter
   H+ [extracellular space] + NH3 [extracellular space] → H+ [cytosol] + NH3 [cytosol]
   Genes: CONCOCT_3__10179_43

67. transport of benzoate [periplasm-cytosol](secondary symport) irreversible
   H+ [extracellular space] + Benzoate [extracellular space] ⇌ H+ [cytosol] + Benzoate [cytosol]
   Genes: CONCOCT_3__10179_68

68. ubiquinol---cytochrome-c reductase, EC 7.1.1.8, 1.10.2.2
   2 Cytochrome c3+ [extracellular space] + Ubiquinol-8 [extracellular space] → 2 H+ [cytosol] + 2 Cytochrome c2+ [extracellular space] + Ubiquinone-8 [extracellular space]
   Genes: CONCOCT_3__16354_42 and CONCOCT_3__17140_69

69. cytochrome-c reductase (ubiquinol8: 4 protons translocated), EC 7.1.1.8, 1.10.2.2
   2 Cytochrome c3+ [cytosol] + Ubiquinol-8 [cytosol] → 2 H+ [extracellular space] + 2 Cytochrome c2+ [cytosol] + Ubiquinone-8 [cytosol]
   Genes: CONCOCT_3__16354_42 and CONCOCT_3__17140_69

70. succinate dehydrogenase (menaquinol 7:0 proton), EC 1.3.5.4
   Fumarate [cytosol] + mql7 [extracellular space] ⇌ Succinate [cytosol] + Menaquinone 7 [extracellular space]
   Genes: CONCOCT_3__14339_7 or CONCOCT_3__19215_11 or CONCOCT_3__5792_13

71. Transport of succinate, extracellular, EC 2.A.56.-.-
   2 H+ [extracellular space] + Succinate [extracellular space] ⇌ 2 H+ [cytosol] + Succinate [cytosol]

72. succinate dehydrogenase (methylmenaquinol 7: 0proton), EC 1.3.5.4
   Fumarate [cytosol] + methymenaquinol 7 [extracellular space] → Succinate [cytosol] + methylmenaquinone 7 [extracellular space]
   Genes: CONCOCT_3__14339_7 or CONCOCT_3__19215_11 or CONCOCT_3__5792_13

73. NADH-Ubiquinone Oxidoreductase (Na+ translocating)
   H+ [cytosol] + NADH [cytosol] + 2 Na+ [cytosol] + Ubiquinone-8 [cytosol] → NAD [cytosol] + 2 Na+ [extracellular space] + Ubiquinol-8 [cytosol]
   Genes: CONCOCT_3__14339_67 or CONCOCT_3__14829_40 or CONCOCT_3__9740_40

74. ATP synthase (three protons for one ATP), EC 7.1.2.2, 3.6.3.14
   H2O [cytosol] + 2 H+ [cytosol] + ATP [cytosol] → Phosphate [cytosol] + ADP [cytosol] + 3 H+ [extracellular space]
   Genes: (CONCOCT_3__20589_28 or CONCOCT_3__20589_40 or CONCOCT_3__4529_30 or CONCOCT_3__9740_5) and (CONCOCT_3__22096_54 or CONCOCT_3__K02120) and (CONCOCT_3__22096_55 or CONCOCT_3__K02118) and (CONCOCT_3__22096_56 or CONCOCT_3__9740_40 or CONCOCT_3__K02117)

75. 4-Aminobutyrate transport via ABC system
   H2O [cytosol] + ATP [cytosol] + GABA [extracellular space] → Phosphate [cytosol] + H+ [cytosol] + ADP [cytosol] + GABA [cytosol]
   Genes: CONCOCT_3__14339_98

76. D-mannose transport via ABC system
   H2O [cytosol] + ATP [cytosol] + D-Mannose [extracellular space] → Phosphate [cytosol] + H+ [cytosol] + ADP [cytosol] + D-Mannose [cytosol]
   Genes: CONCOCT_3__14339_98 or CONCOCT_3__17140_59

77. D-mannitol transport via ABC system
   H2O [cytosol] + ATP [cytosol] + D-Mannitol [extracellular space] → Phosphate [cytosol] + H+ [cytosol] + ADP [cytosol] + D-Mannitol [cytosol]
   Genes: CONCOCT_3__14339_98

78. ATP phosphohydrolase (lbeta-lactose importing), EC 3.6.3.18, 7.5.2.2
   H2O [cytosol] + ATP [cytosol] + beta-Lactose [extracellular space] → Phosphate [cytosol] + H+ [cytosol] + ADP [cytosol] + beta-Lactose [cytosol]
   Genes: CONCOCT_3__14339_98

79. Lacto-N-biose ABC transporter, EC 3.6.3.18, 7.5.2.2
   H2O [cytosol] + ATP [cytosol] + Lacto-N-biose [extracellular space] → Phosphate [cytosol] + H+ [cytosol] + ADP [cytosol] + Lacto-N-biose [cytosol]
   Genes: CONCOCT_3__14339_98

80. folate ABC transporter
   H2O [cytosol] + ATP [cytosol] + Folate [extracellular space] → Phosphate [cytosol] + H+ [cytosol] + ADP [cytosol] + Folate [cytosol]
   Genes: CONCOCT_3__10179_37

81. Na(+)-translocating ferredoxin:NAD(+) oxidoreductase complex
   H+ [cytosol] + NAD [cytosol] + 2 Na+ [cytosol] + 2 Reducedferredoxin [cytosol] → NADH [cytosol] + 2 Na+ [extracellular space] + 2 Oxidizedferredoxin [cytosol]
   Genes: CONCOCT_3__14538_2 and CONCOCT_3__14538_3 and CONCOCT_3__19215_2 and CONCOCT_3__19215_3 and CONCOCT_3__19215_4

82. ferredoxin hydrogenase (chemiosmosis), EC 1.12.7.2
   4 H+ [cytosol] + 2 Reducedferredoxin [cytosol] ⇌ 2 H+ [extracellular space] + 2 Oxidizedferredoxin [cytosol] + H2 [cytosol]
   Genes: CONCOCT_3__19559_13 or CONCOCT_3__K00336

83. hydrogenase (ubiquinone-8: 2 protons) (periplasm), EC 1.12.7.2
   2 H+ [cytosol] + H2 [cytosol] + Ubiquinone-8 [cytosol] → 2 H+ [extracellular space] + Ubiquinol-8 [cytosol]
   Genes: CONCOCT_3__19559_13 or CONCOCT_3__K00336

84. Hydrogenase (menaquinone8: 2 protons) (periplasm), EC 1.12.7.2
   2 H+ [cytosol] + H2 [cytosol] + Menaquinone 8 [cytosol] → 2 H+ [extracellular space] + Menaquinol 8 [cytosol]
   Genes: CONCOCT_3__19559_13 or CONCOCT_3__K00336

85. Hydrogenase (Demethylmenaquinone-8: 2 protons) (periplasm), EC 1.12.7.2
   2 H+ [cytosol] + H2 [cytosol] + 2-Demethylmenaquinone 8 [cytosol] → 2 H+ [extracellular space] + 2-Demethylmenaquinol 8 [cytosol]
   Genes: CONCOCT_3__19559_13 or CONCOCT_3__K00336

86. hydrogen transport via diffusion (extracellular to periplasm)
   H2 [cytosol] ⇌ H2 [extracellular space]

87. Na+ F1FO ATP synthase, EC 7.2.2.1, 3.6.3.15
   Phosphate [cytosol] + H+ [cytosol] + ADP [cytosol] + 4 Na+ [extracellular space] → H2O [cytosol] + ATP [cytosol] + 4 Na+ [cytosol]
   Genes: (CONCOCT_3__22096_55 or CONCOCT_3__K02118) and (CONCOCT_3__22096_56 or CONCOCT_3__K02117) and CONCOCT_3__9740_5

88. 5-Methylthio-D-ribose transport in/out via proton symport
   H+ [extracellular space] + 5-Methylthio-D-ribose [extracellular space] ⇌ H+ [cytosol] + 5-Methylthio-D-ribose [cytosol]

89. propionate transp or t in via proton symp or t, EC 2.A.20.-.-
   H+ [extracellular space] + Propionate [extracellular space] ⇌ H+ [cytosol] + Propionate [cytosol]

90. (S)-Propane-1,2-diol transport via diffusion (extracellular to periplasm)
   1,2-Propanediol [cytosol] ⇌ 1,2-Propanediol [extracellular space]

91. acetaldehyde transport via diffusion (extracellular to periplasm)
   Acetaldehyde [cytosol] ⇌ Acetaldehyde [extracellular space]

92. Cyanide transport via diffusion (extracellular to periplasm)
   HCN [cytosol] ⇌ HCN [extracellular space]

93. Dimethyl sulfide transport via diffusion (extracellular to periplasm)
   Methyl sulfide [cytosol] ⇌ Methyl sulfide [extracellular space]

94. formaldehyde transport via diffusion (extracellular to periplasm)
   Formaldehyde [cytosol] ⇌ Formaldehyde [extracellular space]

95. Glyceraldehyde transport via diffusion (extracellular to periplasm)
   D-Glyceraldehyde [cytosol] ⇌ D-Glyceraldehyde [extracellular space]

96. molybdate transport via diffusion (extracellular to periplasm)
   Molybdate [cytosol] ⇌ Molybdate [extracellular space]

97. nitrious oxide transport via diffusion (extracellular to periplasm)
   Nitrous oxide [cytosol] ⇌ Nitrous oxide [extracellular space]

98. nitric oxide transport via diffusion (extracellular to periplasm)
   NO [cytosol] ⇌ NO [extracellular space]

99. propanal transport via diffusion (extracellular to periplasm)
   Propanal [cytosol] ⇌ Propanal [extracellular space]

100. Trimethylamine N-oxide transport via diffusion (extracellular to periplasm)
   (CH3)3NO [cytosol] ⇌ (CH3)3NO [extracellular space]

101. Methanethiol Transport
   MTTL [extracellular space] ⇌ MTTL [cytosol]

102. Methane Transport
   Methane [extracellular space] ⇌ Methane [cytosol]
   MetaNetX MNXR96664

103. Nitrogen exchange, diffusion
   N2 [extracellular space] ⇌ N2 [cytosol]

104. Ex16
   hn [extracellular space] ⇌ hn [cytosol]

105. TrnRxn_cpd03662
   n-Butanol [cytosol] ⇌ n-Butanol [extracellular space]

106. Acetone diffusion
   Acetone [cytosol] ⇌ Acetone [extracellular space]

107. rxn90023_c0
   1,3-Propanediol [cytosol] ⇌ 1,3-Propanediol [extracellular space]

108. thiamine transport via ABC system, EC 7.6.2.p
   H2O [cytosol] + ATP [cytosol] + Thiamin [extracellular space] → Phosphate [cytosol] + H+ [cytosol] + ADP [cytosol] + Thiamin [cytosol]
   MetaNetX MNXR104827

109. chorismate transport in/out via proton symport
   H+ [extracellular space] + Chorismate [extracellular space] ⇌ H+ [cytosol] + Chorismate [cytosol]

110. Glycoaldehydye reversible transport
   Glycolaldehyde [extracellular space] ⇌ Glycolaldehyde [cytosol]

111. D-Alanine-Sodium symporter
   Na+ [extracellular space] + D-Alanine [extracellular space] ⇌ D-Alanine [cytosol] + Na+ [cytosol]

112. Maltose permease MAL31, EC 2.A.56.-.-
   2 H+ [extracellular space] + L-Malate [extracellular space] ⇌ 2 H+ [cytosol] + L-Malate [cytosol]

113. D-fructose transport in via proton symport
   H+ [extracellular space] + D-Fructose [extracellular space] ⇌ H+ [cytosol] + D-Fructose [cytosol]

114. Transport of citrate, extracellular, EC 2.A.1.6.-
   3 H+ [extracellular space] + Citrate [extracellular space] ⇌ 3 H+ [cytosol] + Citrate [cytosol]

115. Riboflavin permease
   Riboflavin [extracellular space] ⇌ Riboflavin [cytosol]

116. formate transport in via proton symport
   H+ [extracellular space] + Formate [extracellular space] ⇌ H+ [cytosol] + Formate [cytosol]

117. S-adenosylmethionine permease SAM3
   H+ [extracellular space] + S-Adenosyl-L-methionine [extracellular space] ⇌ H+ [cytosol] + S-Adenosyl-L-methionine [cytosol]

118. TRANS-RXNAVI-26716.ce
   GTP [cytosol] + H+ [extracellular space] → H+ [cytosol] + GTP [extracellular space]

119. Agmatine transport via proton antiport
   Agmatine [cytosol] + 2 H+ [extracellular space] → 2 H+ [cytosol] + Agmatine [extracellular space]

120. Heme transport via ABC system
   H2O [cytosol] + ATP [cytosol] + Heme [extracellular space] → Phosphate [cytosol] + H+ [cytosol] + ADP [cytosol] + Heme [cytosol]
   Genes: CONCOCT_3__19215_5

121. heme-transporting ATPase, EC 3.6.3.41
   H2O [cytosol] + ATP [cytosol] + Heme [cytosol] → Phosphate [cytosol] + H+ [cytosol] + ADP [cytosol] + Heme [extracellular space]
   Genes: CONCOCT_3__19215_5

122. ATP phosphohydrolase (polar-amino-acid-importing), EC 3.6.3.21, 7.4.2.1
   H2O [cytosol] + ATP [cytosol] + L-Glutamine [extracellular space] → Phosphate [cytosol] + H+ [cytosol] + ADP [cytosol] + L-Glutamine [cytosol]
   Genes: CONCOCT_3__14339_56 or CONCOCT_3__14829_11 or CONCOCT_3__14829_16
   MetaNetX MNXR100258

123. Na+ Glutamine symporter
   L-Glutamine [extracellular space] + Na+ [extracellular space] ⇌ L-Glutamine [cytosol] + Na+ [cytosol]
   Genes: CONCOCT_3__15588_43

124. L-glutamine reversible transport via proton symport
   L-Glutamine [extracellular space] + H+ [extracellular space] ⇌ H+ [cytosol] + L-Glutamine [cytosol]
   Genes: CONCOCT_3__15588_43

125. L-glutamine transport in via proton antiport (vacuolar)
   L-Glutamine [cytosol] + H+ [extracellular space] → H+ [cytosol] + L-Glutamine [extracellular space]
   Genes: CONCOCT_3__15588_43

126. monosaccharide-transporting ATPase, EC 3.6.3.17
   H2O [cytosol] + ATP [cytosol] + D-Ribose [extracellular space] → Phosphate [cytosol] + H+ [cytosol] + ADP [cytosol] + D-Ribose [cytosol]
   Genes: CONCOCT_3__20589_40 or CONCOCT_3__4529_30
   MetaNetX MNXR104034

127. D-ribose transport out via ABC system, EC 3.A.1.2.-
   H2O [cytosol] + ATP [cytosol] + D-Ribose [cytosol] → Phosphate [cytosol] + H+ [cytosol] + ADP [cytosol] + D-Ribose [extracellular space]
   Genes: CONCOCT_3__20589_40 or CONCOCT_3__4529_30

128. Cobalt-ABC transport
   H2O [cytosol] + ATP [cytosol] + Co2+ [extracellular space] → Phosphate [cytosol] + H+ [cytosol] + ADP [cytosol] + Co2+ [cytosol]
   Genes: CONCOCT_3__10179_38 or CONCOCT_3__10179_59 or CONCOCT_3__10244_104 or CONCOCT_3__19215_5

129. Cobalt (Co+2) ABC transporter (periplasm)
   H2O [cytosol] + ATP [cytosol] + Co2+ [cytosol] → Phosphate [cytosol] + H+ [cytosol] + ADP [cytosol] + Co2+ [extracellular space]
   Genes: CONCOCT_3__10179_38 or CONCOCT_3__10179_59 or CONCOCT_3__10244_104 or CONCOCT_3__19215_5

130. nickel transport via ABC system, EC 3.6.3.24, 7.2.2.i
   H2O [cytosol] + ATP [cytosol] + Ni2+ [extracellular space] → Phosphate [cytosol] + H+ [cytosol] + ADP [cytosol] + Ni2+ [cytosol]
   Genes: CONCOCT_3__10179_59 or CONCOCT_3__10244_104 or CONCOCT_3__17140_59 or CONCOCT_3__19215_5 or CONCOCT_3__22096_117

131. Nickle (Ni+2) ABC transporter (periplasm)
   H2O [cytosol] + ATP [cytosol] + Ni2+ [cytosol] → Phosphate [cytosol] + H+ [cytosol] + ADP [cytosol] + Ni2+ [extracellular space]
   Genes: CONCOCT_3__10179_59 or CONCOCT_3__10244_104 or CONCOCT_3__17140_59 or CONCOCT_3__19215_5 or CONCOCT_3__22096_117

132. Cadmium-translocating P-type ATPase, EC 3.6.3.3, 3.6.3.46, 3.A.3.-.-
   H2O [cytosol] + ATP [cytosol] + Cd2+ [cytosol] → Phosphate [cytosol] + H+ [cytosol] + ADP [cytosol] + Cd2+ [extracellular space]
   Genes: CONCOCT_3__10179_59 or CONCOCT_3__10244_104 or CONCOCT_3__22096_117

133. cadmium transport in via ABC system
   H2O [cytosol] + ATP [cytosol] + Cd2+ [extracellular space] → Phosphate [cytosol] + H+ [cytosol] + ADP [cytosol] + Cd2+ [cytosol]
   Genes: CONCOCT_3__10179_59 or CONCOCT_3__10244_104 or CONCOCT_3__22096_117

134. L-asparagine transport via ABC system (periplasm), EC 3.6.3.21
   H2O [cytosol] + ATP [cytosol] + L-Asparagine [extracellular space] → Phosphate [cytosol] + H+ [cytosol] + ADP [cytosol] + L-Asparagine [cytosol]
   Genes: CONCOCT_3__14339_56 or CONCOCT_3__14829_11

135. L-asparagine transport in via proton antiport (vacuolar)
   L-Asparagine [cytosol] + H+ [extracellular space] → H+ [cytosol] + L-Asparagine [extracellular space]
   Genes: CONCOCT_3__15588_43

Genes: CONCOCT_3__10179_68, CONCOCT_3__14339_56, CONCOCT_3__14829_11, CONCOCT_3__14829_16, CONCOCT_3__17140_59, CONCOCT_3__17140_60, CONCOCT_3__19215_39, CONCOCT_3__19215_5, CONCOCT_3__4529_124, CONCOCT_3__4529_125, CONCOCT_3__5792_33, CONCOCT_3__5792_34, CONCOCT_3__6934_48, CONCOCT_3__6934_49, CONCOCT_3__9740_100, CONCOCT_3__9740_66, CONCOCT_3__9740_67, CONCOCT_3__9740_99, CONCOCT_3__14339_38, CONCOCT_3__14339_98, CONCOCT_3__20589_40, CONCOCT_3__14829_36, CONCOCT_3__4529_30, CONCOCT_3__10179_59, CONCOCT_3__10244_104, CONCOCT_3__15588_87, CONCOCT_3__14538_6, CONCOCT_3__10179_69, CONCOCT_3__10179_38, CONCOCT_3__22096_117, CONCOCT_3__10179_53, CONCOCT_3__14538_3, CONCOCT_3__19559_12, CONCOCT_3__15588_43, CONCOCT_3__10179_36, CONCOCT_3__14829_129, CONCOCT_3__20589_26, CONCOCT_3__17140_21, CONCOCT_3__17140_22, CONCOCT_3__22096_109, CONCOCT_3__19559_13, CONCOCT_3__K00336, CONCOCT_3__14538_31, CONCOCT_3__16354_42, CONCOCT_3__17140_69, CONCOCT_3__14339_67, CONCOCT_3__9740_40, CONCOCT_3__10179_43, CONCOCT_3__14829_40, CONCOCT_3__14339_7, CONCOCT_3__19215_11, CONCOCT_3__5792_13, CONCOCT_3__20589_28, CONCOCT_3__9740_5, CONCOCT_3__22096_54, CONCOCT_3__K02120, CONCOCT_3__22096_55, CONCOCT_3__K02118, CONCOCT_3__22096_56, CONCOCT_3__K02117, CONCOCT_3__10179_37, CONCOCT_3__14538_2, CONCOCT_3__19215_2, CONCOCT_3__19215_3, CONCOCT_3__19215_4

Subsystem: Transport